Glycerophospholipid metabolism in Escherichia coli O26 H11 str CVM10030 (part 1 of 2)
Subsystem of AGORA2 Escherichia coli O26 H11 str CVM10030, a genome-scale metabolic model of Escherichia coli O26 H11 str CVM10030, version 2.01. It holds 191 reactions and 31 genes.

1. 14-methyl-hexa-decanoyl-ACP[acyl-carrier-protein] transferase, EC 2.3.1.180
   14-methyl-hexa-decanoyl-ACP + CoA <=> acyl carrier protein + fa12coa,Anteiso-C17:0 CoA Anteisoheptadecanoyl-CoA  (cytosol)
   Genes: BC46_RS16095

2. 2-methylbutanoyl-CoA[acyl-carrier-protein] transferase, EC 2.3.1.180
   2-methylbutanoyl-CoA(4-) + acyl carrier protein <=> 2-methylbutanoyl-ACP,2-methylbutyryl-ACP + CoA  (cytosol)
   Genes: BC46_RS16095

3. 12-methyl-tetra-decanoyl-ACP[acyl-carrier-protein] transferase, EC 2.3.1.180
   12-methyl-tetra-decanoyl-ACP + CoA <=> acyl carrier protein + fa4coa,Anteiso-C15:0 CoA Anteisopentadecanoyl-CoA  (cytosol)
   Genes: BC46_RS16095

4. 2-methylpropionyl-CoA[acyl-carrier-protein] transferase, EC 2.3.1.180
   acyl carrier protein + isobutyryl-CoA(4-) <=> 2-methylpropionyl-ACP,isobutyryl-ACP + CoA  (cytosol)
   Genes: BC46_RS16095

5. 14-methyl-pentadecanoyl-ACP[acyl-carrier-protein] transferase, EC 2.3.1.180
   14-methyl-pentadecanoyl-ACP + CoA <=> acyl carrier protein + fa6coa,Iso-C16:0 CoA Isohexadecanoyl-CoA  (cytosol)
   Genes: BC46_RS16095

6. 15-methyl-hexa-decanoyl-ACP[acyl-carrier-protein] transferase, EC 2.3.1.180
   15-methyl-hexa-decanoyl-ACP + CoA <=> acyl carrier protein + fa11coa, Iso-C17:0 CoA Isoheptadecanoyl-CoA  (cytosol)
   Genes: BC46_RS16095

7. 13-methyl-tetra-decanoyl-ACP[acyl-carrier-protein] transferase, EC 2.3.1.180
   13-methyl-tetra-decanoyl-ACP + CoA <=> acyl carrier protein + fa3coa,Iso-C15:0 CoA Isopentadecanoyl-CoA  (cytosol)
   Genes: BC46_RS16095

8. 12-methyl-tridecanoyl-ACP[acyl-carrier-protein] transferase, EC 2.3.1.180
   12-methyl-tridecanoyl-ACP + CoA <=> acyl carrier protein + fa1coa,Iso-C14:0 CoA Isotetradecanoyl-CoA  (cytosol)
   Genes: BC46_RS16095

9. 3-methylbutanoyl-CoA[acyl-carrier-protein] transferase, EC 2.3.1.180
   acyl carrier protein + Isovaleryl-CoA <=> 3-methylbutanoyl-ACP,isovaleryl-ACP + CoA  (cytosol)
   Genes: BC46_RS16095

10. hexadecanoyl-ACP[acyl-carrier-protein] transferase, EC 2.3.1.180
   CoA + Palmitoyl-ACP (n-C16:0ACP) <=> acyl carrier protein + Palmitoyl-CoA (n-C16:0CoA)  (cytosol)
   Genes: BC46_RS16095

11. stearyl-ACP[acyl-carrier-protein] transferase, EC 2.3.1.180
   CoA + Octadecanoyl-ACP (n-C18:0ACP) <=> acyl carrier protein + Stearoyl-CoA (n-C18:0CoA)  (cytosol)
   Genes: BC46_RS16095

12. tetradecanoyl-ACP[acyl-carrier-protein] transferase, EC 2.3.1.180
   CoA + Myristoyl-ACP (n-C14:0ACP) <=> acyl carrier protein + Tetradecanoyl-CoA (n-C14:0CoA)  (cytosol)
   Genes: BC46_RS16095

13. myristoyl-1-acylglycerol-3-phosphate O-acyltransferase, EC 2.3.1.51
   1-tetradecanoyl-sn-glycerol 3-phosphate + Tetradecanoyl-CoA (n-C14:0CoA) => CoA + 1,2-ditetradecanoyl-sn-glycerol 3-phosphate  (cytosol)
   Genes: BC46_RS27100

14. CDP-diacylglycerol synthetase (n-C14:0), EC 2.7.7.41
   CTP + H+ + 1,2-ditetradecanoyl-sn-glycerol 3-phosphate => CDP-1,2-ditetradecanoylglycerol + Diphosphate  (cytosol)
   Genes: BC46_RS15700 or BC46_RS22250

15. CDP-Diacylglycerol pyrophostatase (n-C14:0), EC 3.6.1.26
   CDP-1,2-ditetradecanoylglycerol + H2O => CMP + 2 H+ + 1,2-ditetradecanoyl-sn-glycerol 3-phosphate  (cytosol)
   Genes: BC46_RS12440

16. Phosphatidylglycerol synthase (n-C14:0), EC 2.7.8.5
   CDP-1,2-ditetradecanoylglycerol + Glycerol 3-phosphate => CMP + H+ + Phosphatidylglycerophosphate (ditetradecanoyl, n-C14:0)  (cytosol)
   Genes: BC46_RS15705 or BC46_RS03525

17. phosphatidylglycerol phosphate phosphatase (n-C14:0), EC 3.1.3.27
   H2O + Phosphatidylglycerophosphate (ditetradecanoyl, n-C14:0) => Phosphatidylglycerol (ditetradecanoyl, n-C14:0) + phosphate  (cytosol)
   Genes: BC46_RS21755 or BC46_RS25830

18. myristoyl-cardiolipin synthase, EC 2.7.8.-
   2 Phosphatidylglycerol (ditetradecanoyl, n-C14:0) <=> cardiolipin (tetratetradecanoyl, n-C14:0) + Glycerol  (cytosol)
   Genes: BC46_RS13000 or BC46_RS07165

19. palmitoyl-cardiolipin synthase, EC 2.7.8.-
   2 Phosphatidylglycerol (dihexadecanoyl, n-C16:0) <=> cardiolipin (tetrahexadecanoyl, n-C16:0) + Glycerol  (cytosol)
   Genes: BC46_RS13000 or BC46_RS07165

20. stearoyl-cardiolipin synthase, EC 2.7.8.-
   2 Phosphatidylglycerol (dioctadecanoyl, n-C18:0) <=> cardiolipin (tetraoctadecanoyl, n-C18:0) + Glycerol  (cytosol)
   Genes: BC46_RS13000 or BC46_RS07165

21. anteisopentadecanoyl-cardiolipin synthase, EC 2.7.8.-
   2 Phosphatidylglycerol (12-methyl-tetradecanoyl, anteiso-C15) <=> cardiolipin (12-methyl-tetradecanoyl, anteiso-C15) + Glycerol  (cytosol)
   Genes: BC46_RS13000 or BC46_RS07165

22. anteisoheptadecanoyl-cardiolipin synthase, EC 2.7.8.-
   2 Phosphatidylglycerol (14-methyl-hexadecanoyl, anteiso-C17) <=> cardiolipin (14-methyl-hexadecanoyl, anteiso-C17) + Glycerol  (cytosol)
   Genes: BC46_RS07165 or BC46_RS13000

23. isotetradecanoyl-cardiolipin synthase, EC 2.7.8.-
   2 Phosphatidylglycerol (12-methyltridecanoyl, iso-C14) <=> cardiolipin (12-methyl-tridecanoyl, iso-C14) + Glycerol  (cytosol)
   Genes: BC46_RS07165 or BC46_RS13000

24. isopentadecanoyl-cardiolipin synthase, EC 2.7.8.-
   2 Phosphatidylglycerol (13-methyltetradecanoyl, iso-C15) <=> cardiolipin (13-methyl-tetradecanoyl, iso-C15) + Glycerol  (cytosol)
   Genes: BC46_RS13000 or BC46_RS07165

25. isohexadecanoyl-cardiolipin synthase, EC 2.7.8.-
   2 Phosphatidylglycerol (14-methylpentadecanoyl, iso-C16) <=> cardiolipin (14-methyl-pentadecanoyl, iso-C16) + Glycerol  (cytosol)
   Genes: BC46_RS13000 or BC46_RS07165

26. isoheptadecanoyl-cardiolipin synthase, EC 2.7.8.-
   2 Phosphatidylglycerol (15-methyl-hexadecanoyl, iso-C17) <=> cardiolipin (15-methyl-hexadecanoyl, iso-C17) + Glycerol  (cytosol)
   Genes: BC46_RS13000 or BC46_RS07165

27. Glycerol dehydrogenase, EC 1.1.1.6
   Glycerol + NAD+ => glycerone + H+ + NADH  (cytosol)
   Genes: BC46_RS23120 or BC46_RS06530

28. Glycerol Kinase, EC 2.7.1.30
   ATP + Glycerol => ADP + Glycerol 3-phosphate + H+  (cytosol)
   Genes: BC46_RS12400

29. glycerol-3-phosphate acyltransferase (C12:0), EC 2.3.1.15
   Dodecanoyl-ACP (n-C12:0ACP) + Glycerol 3-phosphate => 1-acyl-sn-glycerol 3-phosphate(2-) + acyl carrier protein  (cytosol)
   Genes: BC46_RS10480 or (BC46_RS16085 and BC46_RS26915)

30. 1-tetradecanoyl-sn-glycerol 3-phosphate O-acyltransferase (n-C12:0), EC 2.3.1.51
   1-acyl-sn-glycerol 3-phosphate(2-) + Dodecanoyl-ACP (n-C12:0ACP) => acyl carrier protein + 1,2-didodecanoyl-sn-glycerol 3-phosphate  (cytosol)
   Genes: BC46_RS27100

31. CDP-diacylglycerol synthetase (n-C12:0), EC 2.7.7.41
   CTP + H+ + 1,2-didodecanoyl-sn-glycerol 3-phosphate => CDP-1,2-didodecanoylglycerol + Diphosphate  (cytosol)
   Genes: BC46_RS15700 or BC46_RS22250

32. CDP-Diacylglycerol pyrophostatase (n-C12:0), EC 3.6.1.26
   CDP-1,2-didodecanoylglycerol + H2O => CMP + 2 H+ + 1,2-didodecanoyl-sn-glycerol 3-phosphate  (cytosol)
   Genes: BC46_RS12440

33. Phosphatidylglycerol synthase (n-C12:0), EC 2.7.8.5
   CDP-1,2-didodecanoylglycerol + Glycerol 3-phosphate => CMP + H+ + Phosphatidylglycerophosphate (didodecanoyl, n-C12:0)  (cytosol)
   Genes: BC46_RS03525 or BC46_RS15705

34. phosphatidylglycerol phosphate phosphatase (n-C14:0), EC 3.1.3.27
   H2O + Phosphatidylglycerophosphate (didodecanoyl, n-C12:0) => Phosphatidylglycerol (didodecanoyl, n-C12:0) + phosphate  (cytosol)
   Genes: BC46_RS21755 or BC46_RS25830

35. Phosphatidylserine syntase (n-C12:0), EC 2.7.8.8
   CDP-1,2-didodecanoylglycerol + L-serine => CMP + H+ + phosphatidylserine (didodecanoyl, n-C12:0)  (cytosol)
   Genes: BC46_RS20745

36. Phosphatidylserine decarboxylase (n-C12:0), EC 4.1.1.65
   H+ + phosphatidylserine (didodecanoyl, n-C12:0) => CO2 + phosphatidylethanolamine (didodecanoyl, n-C12:0)  (cytosol)
   Genes: BC46_RS20065

37. Lysophospholipase L1 (2-acylglycerophosphotidate, n-C12:0), EC 3.1.1.5
   1-acyl-sn-glycerol 3-phosphate(2-) + H2O => laurate + Glycerol 3-phosphate + H+  (cytosol)
   Genes: BC46_RS21035

38. glycerol-3-phosphate acyltransferase (C14:0), EC 2.3.1.15
   Glycerol 3-phosphate + Myristoyl-ACP (n-C14:0ACP) => 1-tetradecanoyl-sn-glycerol 3-phosphate + acyl carrier protein  (cytosol)
   Genes: BC46_RS10480 or (BC46_RS16085 and BC46_RS26915)

39. 1-tetradecanoyl-sn-glycerol 3-phosphate O-acyltransferase (n-C14:0), EC 2.3.1.51
   1-tetradecanoyl-sn-glycerol 3-phosphate + Myristoyl-ACP (n-C14:0ACP) => acyl carrier protein + 1,2-ditetradecanoyl-sn-glycerol 3-phosphate  (cytosol)
   Genes: BC46_RS27100

40. Lysophospholipase L1 (2-acylglycerophosphotidate, n-C14:0), EC 3.1.1.5
   1-tetradecanoyl-sn-glycerol 3-phosphate + H2O => Glycerol 3-phosphate + H+ + tetradecanoate (n-C14:0)  (cytosol)
   Genes: BC46_RS21035

41. glycerol-3-phosphate acyltransferase (C14:1), EC 2.3.1.15
   Glycerol 3-phosphate + cis-tetradec-7-enoyl-[acyl-carrier protein] (n-C14:1) => 1-tetradec-7-enoyl-sn-glycerol 3-phosphate + acyl carrier protein  (cytosol)
   Genes: BC46_RS10480 or (BC46_RS26915 and BC46_RS16085)

42. 1-tetradec-7-enoyl-sn-glycerol 3-phosphate O-acyltransferase (n-C14:1), EC 2.3.1.51
   1-tetradec-7-enoyl-sn-glycerol 3-phosphate + cis-tetradec-7-enoyl-[acyl-carrier protein] (n-C14:1) => acyl carrier protein + 1,2-ditetradec-7-enoyl-sn-glycerol 3-phosphate  (cytosol)
   Genes: BC46_RS27100

43. CDP-diacylglycerol synthetase (n-C14:1), EC 2.7.7.41
   CTP + H+ + 1,2-ditetradec-7-enoyl-sn-glycerol 3-phosphate => CDP-1,2-ditetradec-7-enoylglycerol + Diphosphate  (cytosol)
   Genes: BC46_RS15700 or BC46_RS22250

44. CDP-Diacylglycerol pyrophostatase (n-C14:1), EC 3.6.1.26
   CDP-1,2-ditetradec-7-enoylglycerol + H2O => CMP + 2 H+ + 1,2-ditetradec-7-enoyl-sn-glycerol 3-phosphate  (cytosol)
   Genes: BC46_RS12440

45. Phosphatidylglycerol synthase (n-C14:1), EC 2.7.8.5
   CDP-1,2-ditetradec-7-enoylglycerol + Glycerol 3-phosphate => CMP + H+ + Phosphatidylglycerophosphate (ditetradec-7-enoyl, n-C14:1)  (cytosol)
   Genes: BC46_RS03525 or BC46_RS15705

46. phosphatidylglycerol phosphate phosphatase (n-C14:1), EC 3.1.3.27
   H2O + Phosphatidylglycerophosphate (ditetradec-7-enoyl, n-C14:1) => Phosphatidylglycerol (ditetradec-7-enoyl, n-C14:1) + phosphate  (cytosol)
   Genes: BC46_RS21755 or BC46_RS25830

47. Phosphatidylserine syntase (n-C14:1), EC 2.7.8.8
   CDP-1,2-ditetradec-7-enoylglycerol + L-serine => CMP + H+ + phosphatidylserine (ditetradec-7-enoyl, n-C14:1)  (cytosol)
   Genes: BC46_RS20745

48. Phosphatidylserine decarboxylase (n-C14:1), EC 4.1.1.65
   H+ + phosphatidylserine (ditetradec-7-enoyl, n-C14:1) => CO2 + phosphatidylethanolamine (ditetradec-7-enoyl, n-C14:1)  (cytosol)
   Genes: BC46_RS20065

49. Lysophospholipase L1 (2-acylglycerophosphotidate, n-C14:1), EC 3.1.1.5
   1-tetradec-7-enoyl-sn-glycerol 3-phosphate + H2O => Glycerol 3-phosphate + H+ + tetradecenoate (n-C14:1)  (cytosol)
   Genes: BC46_RS21035

50. glycerol-3-phosphate acyltransferase (C16:0), EC 2.3.1.15
   Glycerol 3-phosphate + Palmitoyl-ACP (n-C16:0ACP) => 1-hexadecanoyl-sn-glycerol 3-phosphate + acyl carrier protein  (cytosol)
   Genes: BC46_RS10480 or (BC46_RS26915 and BC46_RS16085)

51. palmitoyl-1-acylglycerol-3-phosphate O-acyltransferase, EC 2.3.1.51
   1-hexadecanoyl-sn-glycerol 3-phosphate + Palmitoyl-CoA (n-C16:0CoA) => CoA + 1,2-dihexadecanoyl-sn-glycerol 3-phosphate  (cytosol)
   Genes: BC46_RS27100

52. CDP-diacylglycerol synthetase (n-C16:0), EC 2.7.7.41
   CTP + H+ + 1,2-dihexadecanoyl-sn-glycerol 3-phosphate => CDP-1,2-dihexadecanoylglycerol + Diphosphate  (cytosol)
   Genes: BC46_RS15700 or BC46_RS22250

53. CDP-Diacylglycerol pyrophostatase (n-C16:0), EC 3.6.1.26
   CDP-1,2-dihexadecanoylglycerol + H2O => CMP + 2 H+ + 1,2-dihexadecanoyl-sn-glycerol 3-phosphate  (cytosol)
   Genes: BC46_RS12440

54. Phosphatidylglycerol synthase (n-C16:0), EC 2.7.8.5
   CDP-1,2-dihexadecanoylglycerol + Glycerol 3-phosphate => CMP + H+ + Phosphatidylglycerophosphate (dihexadecanoyl, n-C16:0)  (cytosol)
   Genes: BC46_RS03525 or BC46_RS15705

55. phosphatidylglycerol phosphate phosphatase (n-C16:0), EC 3.1.3.27
   H2O + Phosphatidylglycerophosphate (dihexadecanoyl, n-C16:0) => Phosphatidylglycerol (dihexadecanoyl, n-C16:0) + phosphate  (cytosol)
   Genes: BC46_RS21755 or BC46_RS25830

56. Phosphatidylserine syntase (n-C16:0), EC 2.7.8.8
   CDP-1,2-dihexadecanoylglycerol + L-serine => CMP + H+ + phosphatidylserine (dihexadecanoyl, n-C16:0)  (cytosol)
   Genes: BC46_RS20745

57. Phosphatidylserine decarboxylase (n-C16:0), EC 4.1.1.65
   H+ + phosphatidylserine (dihexadecanoyl, n-C16:0) => CO2 + phosphatidylethanolamine (dihexadecanoyl, n-C16:0)  (cytosol)
   Genes: BC46_RS20065

58. 1-hexadecanoyl-sn-glycerol 3-phosphate O-acyltransferase (n-C16:0), EC 2.3.1.51
   1-hexadecanoyl-sn-glycerol 3-phosphate + Palmitoyl-ACP (n-C16:0ACP) => acyl carrier protein + 1,2-dihexadecanoyl-sn-glycerol 3-phosphate  (cytosol)
   Genes: BC46_RS27100

59. Lysophospholipase L1 (2-acylglycerophosphotidate, n-C16:0), EC 3.1.1.5
   1-hexadecanoyl-sn-glycerol 3-phosphate + H2O => Glycerol 3-phosphate + H+ + Hexadecanoate (n-C16:0)  (cytosol)
   Genes: BC46_RS21035

60. glycerol-3-phosphate acyltransferase (C16:1), EC 2.3.1.15
   Glycerol 3-phosphate + cis-hexadec-9-enoyl-[acyl-carrier protein] (n-C16:1) => 1-hexadec-9-enoyl-sn-glycerol 3-phosphate + acyl carrier protein  (cytosol)
   Genes: BC46_RS10480 or (BC46_RS16085 and BC46_RS26915)

61. 1-hexadec-7-enoyl-sn-glycerol 3-phosphate O-acyltransferase (n-C16:1), EC 2.3.1.51
   1-hexadec-9-enoyl-sn-glycerol 3-phosphate + cis-hexadec-9-enoyl-[acyl-carrier protein] (n-C16:1) => acyl carrier protein + 1,2-dihexadec-9-enoyl-sn-glycerol 3-phosphate  (cytosol)
   Genes: BC46_RS27100

62. CDP-diacylglycerol synthetase (n-C16:1), EC 2.7.7.41
   CTP + H+ + 1,2-dihexadec-9-enoyl-sn-glycerol 3-phosphate => CDP-1,2-dihexadec-9-enoylglycerol + Diphosphate  (cytosol)
   Genes: BC46_RS15700 or BC46_RS22250

63. CDP-Diacylglycerol pyrophostatase (n-C16:1), EC 3.6.1.26
   CDP-1,2-dihexadec-9-enoylglycerol + H2O => CMP + 2 H+ + 1,2-dihexadec-9-enoyl-sn-glycerol 3-phosphate  (cytosol)
   Genes: BC46_RS12440

64. Phosphatidylglycerol synthase (n-C16:1), EC 2.7.8.5
   CDP-1,2-dihexadec-9-enoylglycerol + Glycerol 3-phosphate => CMP + H+ + Phosphatidylglycerophosphate (dihexadec-9-enoyl, n-C16:1)  (cytosol)
   Genes: BC46_RS03525 or BC46_RS15705

65. phosphatidylglycerol phosphate phosphatase (n-C16:1), EC 3.1.3.27
   H2O + Phosphatidylglycerophosphate (dihexadec-9-enoyl, n-C16:1) => Phosphatidylglycerol (dihexadec-9-enoyl, n-C16:1) + phosphate  (cytosol)
   Genes: BC46_RS21755 or BC46_RS25830

66. Phosphatidylserine syntase (n-C16:1), EC 2.7.8.8
   CDP-1,2-dihexadec-9-enoylglycerol + L-serine => CMP + H+ + phosphatidylserine (dihexadec-9-enoyl, n-C16:1)  (cytosol)
   Genes: BC46_RS20745

67. Phosphatidylserine decarboxylase (n-C16:1), EC 4.1.1.65
   H+ + phosphatidylserine (dihexadec-9-enoyl, n-C16:1) => CO2 + phosphatidylethanolamine (dihexadec-9enoyl, n-C16:1)  (cytosol)
   Genes: BC46_RS20065

68. Lysophospholipase L1 (2-acylglycerophosphotidate, n-C16:1), EC 3.1.1.5
   1-hexadec-9-enoyl-sn-glycerol 3-phosphate + H2O => Glycerol 3-phosphate + H+ + Hexadecenoate (n-C16:1)  (cytosol)
   Genes: BC46_RS21035

69. glycerol-3-phosphate acyltransferase (C18:0), EC 2.3.1.15
   Glycerol 3-phosphate + Octadecanoyl-ACP (n-C18:0ACP) => 1-octadecanoyl-sn-glycerol 3-phosphate + acyl carrier protein  (cytosol)
   Genes: BC46_RS10480 or (BC46_RS16085 and BC46_RS26915)

70. stearoyl-1-acylglycerol-3-phosphate O-acyltransferase, EC 2.3.1.51
   1-octadecanoyl-sn-glycerol 3-phosphate + Stearoyl-CoA (n-C18:0CoA) => CoA + 1,2-dioctadecanoyl-sn-glycerol 3-phosphate  (cytosol)
   Genes: BC46_RS27100

71. CDP-diacylglycerol synthetase (n-C18:0), EC 2.7.7.41
   CTP + H+ + 1,2-dioctadecanoyl-sn-glycerol 3-phosphate => CDP-1,2-dioctadecanoylglycerol + Diphosphate  (cytosol)
   Genes: BC46_RS15700 or BC46_RS22250

72. CDP-Diacylglycerol pyrophostatase (n-C18:0), EC 3.6.1.26
   CDP-1,2-dioctadecanoylglycerol + H2O => CMP + 2 H+ + 1,2-dioctadecanoyl-sn-glycerol 3-phosphate  (cytosol)
   Genes: BC46_RS12440

73. Phosphatidylglycerol synthase (n-C18:0), EC 2.7.8.5
   CDP-1,2-dioctadecanoylglycerol + Glycerol 3-phosphate => CMP + H+ + Phosphatidylglycerophosphate (dioctadecanoyl, n-C18:0)  (cytosol)
   Genes: BC46_RS15705 or BC46_RS03525

74. phosphatidylglycerol phosphate phosphatase (n-C18:0), EC 3.1.3.27
   H2O + Phosphatidylglycerophosphate (dioctadecanoyl, n-C18:0) => Phosphatidylglycerol (dioctadecanoyl, n-C18:0) + phosphate  (cytosol)
   Genes: BC46_RS21755 or BC46_RS25830

75. Phosphatidylserine syntase (n-C18:0), EC 2.7.8.8
   CDP-1,2-dioctadecanoylglycerol + L-serine => CMP + H+ + phosphatidylserine (dioctadecanoyl, n-C18:0)  (cytosol)
   Genes: BC46_RS20745

76. Phosphatidylserine decarboxylase (n-C18:0), EC 4.1.1.65
   H+ + phosphatidylserine (dioctadecanoyl, n-C18:0) => CO2 + phosphatidylethanolamine (dioctadecanoyl, n-C18:0)  (cytosol)
   Genes: BC46_RS20065

77. 1-octadecanoyl-sn-glycerol 3-phosphate O-acyltransferase (n-C18:0), EC 2.3.1.51
   1-octadecanoyl-sn-glycerol 3-phosphate + Octadecanoyl-ACP (n-C18:0ACP) => acyl carrier protein + 1,2-dioctadecanoyl-sn-glycerol 3-phosphate  (cytosol)
   Genes: BC46_RS27100

78. Lysophospholipase L1 (2-acylglycerophosphotidate, n-C18:0), EC 3.1.1.5
   1-octadecanoyl-sn-glycerol 3-phosphate + H2O => Glycerol 3-phosphate + H+ + octadecanoate (n-C18:0)  (cytosol)
   Genes: BC46_RS21035

79. glycerol-3-phosphate acyltransferase (C18:1), EC 2.3.1.15
   Glycerol 3-phosphate + cis-octadec-11-enoyl-[acyl-carrier protein] (n-C18:1) => 1-octadec-11-enoyl-sn-glycerol 3-phosphate + acyl carrier protein  (cytosol)
   Genes: BC46_RS10480 or (BC46_RS16085 and BC46_RS26915)

80. 1-octadec-7-enoyl-sn-glycerol 3-phosphate O-acyltransferase (n-C18:1), EC 2.3.1.51
   1-octadec-11-enoyl-sn-glycerol 3-phosphate + cis-octadec-11-enoyl-[acyl-carrier protein] (n-C18:1) => acyl carrier protein + 1,2-dioctadec-11-enoyl-sn-glycerol 3-phosphate  (cytosol)
   Genes: BC46_RS27100

81. CDP-diacylglycerol synthetase (n-C18:1), EC 2.7.7.41
   CTP + H+ + 1,2-dioctadec-11-enoyl-sn-glycerol 3-phosphate => CDP-1,2-dioctadec-11-enoylglycerol + Diphosphate  (cytosol)
   Genes: BC46_RS15700 or BC46_RS22250

82. CDP-Diacylglycerol pyrophostatase (n-C18:1), EC 3.6.1.26
   CDP-1,2-dioctadec-11-enoylglycerol + H2O => CMP + 2 H+ + 1,2-dioctadec-11-enoyl-sn-glycerol 3-phosphate  (cytosol)
   Genes: BC46_RS12440

83. Phosphatidylglycerol synthase (n-C18:1), EC 2.7.8.5
   CDP-1,2-dioctadec-11-enoylglycerol + Glycerol 3-phosphate => CMP + H+ + Phosphatidylglycerophosphate (dioctadec-11-enoyl, n-C18:1)  (cytosol)
   Genes: BC46_RS03525 or BC46_RS15705

84. phosphatidylglycerol phosphate phosphatase (n-C18:1), EC 3.1.3.27
   H2O + Phosphatidylglycerophosphate (dioctadec-11-enoyl, n-C18:1) => Phosphatidylglycerol (dioctadec-11-enoyl, n-C18:1) + phosphate  (cytosol)
   Genes: BC46_RS21755 or BC46_RS25830

85. Phosphatidylserine syntase (n-C18:1), EC 2.7.8.8
   CDP-1,2-dioctadec-11-enoylglycerol + L-serine => CMP + H+ + phosphatidylserine (dioctadec-11-enoyl, n-C18:1)  (cytosol)
   Genes: BC46_RS20745

86. Phosphatidylserine decarboxylase (n-C18:1), EC 4.1.1.65
   H+ + phosphatidylserine (dioctadec-11-enoyl, n-C18:1) => CO2 + phosphatidylethanolamine (dioctadec-11-enoyl, n-C18:1)  (cytosol)
   Genes: BC46_RS20065

87. Lysophospholipase L1 (2-acylglycerophosphotidate, n-C18:1), EC 3.1.1.5
   1-octadec-11-enoyl-sn-glycerol 3-phosphate + H2O => Glycerol 3-phosphate + H+ + octadecenoate (n-C18:1)  (cytosol)
   Genes: BC46_RS21035

88. anteisopentadecanoyl-glycerol-3-phosphate O-acyltransferase, EC 2.3.1.15
   fa4coa,Anteiso-C15:0 CoA Anteisopentadecanoyl-CoA + Glycerol 3-phosphate + H+ => 1-anteisopentadecanoyl-sn-glycerol 3-phosphate (12-methyl-tetradecanoyl, anteiso-C15) + CoA  (cytosol)
   Genes: BC46_RS10480 or (BC46_RS16085 and BC46_RS26915)

89. anteisopentadecanoyl-1-acylglycerol-3-phosphate O-acyltransferase, EC 2.3.1.51
   1-anteisopentadecanoyl-sn-glycerol 3-phosphate (12-methyl-tetradecanoyl, anteiso-C15) + fa4coa,Anteiso-C15:0 CoA Anteisopentadecanoyl-CoA => CoA + H+ + 1,2-dianteisopentadecanoyl-sn-glycerol 3-phosphate (12-methyl-tetradecanoyl, anteiso-C15)  (cytosol)
   Genes: BC46_RS27100

90. anteisopentadecanoyl-phosphatidate cytidylyltransferase, EC 2.7.7.41
   CTP + H+ + 1,2-dianteisopentadecanoyl-sn-glycerol 3-phosphate (12-methyl-tetradecanoyl, anteiso-C15) => CDP-1,2-dianteisopentadecanoylglycerol (12-methyl-tetradecanoyl, anteiso-C15) + Diphosphate  (cytosol)
   Genes: BC46_RS15700 or BC46_RS22250

91. anteisopentadecanoyl-CDPdiacylglycerolsn-glycerol-3-phosphate 3-phosphatidyltransferase, EC 2.7.8.5
   CDP-1,2-dianteisopentadecanoylglycerol (12-methyl-tetradecanoyl, anteiso-C15) + Glycerol 3-phosphate => CMP + H+ + Phosphatidylglycerophosphate (12-methyl-tetradecanoyl, anteiso-C15)  (cytosol)
   Genes: BC46_RS15705 or BC46_RS03525

92. anteisopentadecanoyl-Phosphatidylglycerophosphate phosphohydrolase, EC 3.1.3.27
   H2O + Phosphatidylglycerophosphate (12-methyl-tetradecanoyl, anteiso-C15) => Phosphatidylglycerol (12-methyl-tetradecanoyl, anteiso-C15) + phosphate  (cytosol)
   Genes: BC46_RS21755 or BC46_RS25830

93. anteisopentadecanoyl-CDPdiacylglycerol-serine O-phosphatidyltransferase, EC 2.7.8.8
   CDP-1,2-dianteisopentadecanoylglycerol (12-methyl-tetradecanoyl, anteiso-C15) + L-serine => CMP + H+ + Phosphatidylserine (12-methyl-tetradecanoyl, anteiso-C15)  (cytosol)
   Genes: BC46_RS20745

94. anteisopentadecanoyl-phosphatidylserine decarboxylase, EC 4.1.1.65
   H+ + Phosphatidylserine (12-methyl-tetradecanoyl, anteiso-C15) => CO2 + Phosphatidylethanolamine (12-methyl-tetradecanoyl, anteiso-C15)  (cytosol)
   Genes: BC46_RS20065

95. anteisoheptadecanoyl-glycerol-3-phosphate O-acyltransferase, EC 2.3.1.15
   fa12coa,Anteiso-C17:0 CoA Anteisoheptadecanoyl-CoA + Glycerol 3-phosphate => 1-anteisoheptadecanoyl-sn-glycerol 3-phosphate (14-methyl-hexadecanoyl, anteiso-C17) + CoA  (cytosol)
   Genes: BC46_RS10480 or (BC46_RS16085 and BC46_RS26915)

96. anteisoheptadecanoyl-1-acylglycerol-3-phosphate O-acyltransferase, EC 2.3.1.51
   1-anteisoheptadecanoyl-sn-glycerol 3-phosphate (14-methyl-hexadecanoyl, anteiso-C17) + fa12coa,Anteiso-C17:0 CoA Anteisoheptadecanoyl-CoA => CoA + 1,2-dianteisoheptadecanoyl-sn-glycerol 3-phosphate (14-methyl-hexadecanoyl, anteiso-C17)  (cytosol)
   Genes: BC46_RS27100

97. anteisoheptadecanoyl-phosphatidate cytidylyltransferase, EC 2.7.7.41
   CTP + H+ + 1,2-dianteisoheptadecanoyl-sn-glycerol 3-phosphate (14-methyl-hexadecanoyl, anteiso-C17) => CDP-1,2-dianteisoheptadecanoylglycerol (14-methyl-hexadecanoyl, anteiso-C17) + Diphosphate  (cytosol)
   Genes: BC46_RS22250 or BC46_RS15700

98. anteisoheptadecanoyl-CDPdiacylglycerolsn-glycerol-3-phosphate 3-phosphatidyltransferase, EC 2.7.8.5
   CDP-1,2-dianteisoheptadecanoylglycerol (14-methyl-hexadecanoyl, anteiso-C17) + Glycerol 3-phosphate => CMP + H+ + Phosphatidylglycerophosphate (14-methyl-hexadecanoyl, anteiso-C17)  (cytosol)
   Genes: BC46_RS03525 or BC46_RS15705